Cardiolipin Biosynthesis CL(20:5(5Z,8Z,11Z,14Z,17Z)/20:2(11Z,14Z)/16:1(9Z)/14:0) (PW335863)

Organism: Mus musculus
Category: Metabolic
Propagated by homology from PW248957

Description
Cardiolipin (CL) is an important component of the inner mitochondrial membrane where it constitutes about 20% of the total lipid composition. It is essential for the optimal function of numerous enzymes that are involved in mitochondrial energy metabolism (Wikipedia). Cardiolipin biosynthesis occurs mainly in the mitochondria, but there also exists an alternative synthesis route for CDP-diacylglycerol that takes place in the endoplasmic reticulum. This second route may supplement this pathway. All membrane-localized enzymes are coloured dark green in the image. First, dihydroxyacetone phosphate (or glycerone phosphate) from glycolysis is used by the cytosolic enzyme glycerol-3-phosphate dehydrogenase [NAD(+)] to synthesize sn-glycerol 3-phosphate. Second, the mitochondrial outer membrane enzyme glycerol-3-phosphate acyltransferase esterifies an acyl-group to the sn-1 position of sn-glycerol 3-phosphate to form 1-acyl-sn-glycerol 3-phosphate (lysophosphatidic acid or LPA). Third, the enzyme 1-acyl-sn-glycerol-3-phosphate acyltransferase converts LPA into phosphatidic acid (PA or 1,2-diacyl-sn-glycerol 3-phosphate) by esterifying an acyl-group to the sn-2 position of the glycerol backbone. PA is then transferred to the inner mitochondrial membrane to continue cardiolipin synthesis. Fourth, magnesium-dependent phosphatidate cytidylyltransferase catalyzes the conversion of PA into CDP-diacylglycerol. Fifth, CDP-diacylglycerol--glycerol-3-phosphate 3-phosphatidyltransferase synthesizes phosphatidylglycerophosphate (PGP). Sixth, phosphatidylglycerophosphatase and protein-tyrosine phosphatase dephosphorylates PGP to form phosphatidylglycerol (PG). Last, cardiolipin synthase catalyzes the synthesis of cardiolipin by transferring a phosphatidyl group from a second CDP-diacylglycerol to PG. It requires a divalent metal cation cofactor.

Reactions among these elements
1. Dihydroxyacetone phosphate + NADH => Glycerol 3-phosphate + NAD; catalyst: Glycerol-3-phosphate dehydrogenase [NAD(+)], cytoplasmic (Gpd1)
2. Eicosapentaenoyl-CoA + Glycerol 3-phosphate => Coenzyme A + LysoPA(20:5(5Z,8Z,11Z,14Z,17Z)/0:0); catalyst: Glycerol-3-phosphate acyltransferase (Gpam)

Proteins
Glycerol-3-phosphate dehydrogenase [NAD(+)], cytoplasmic (Gpd1, P13707); Glycerol-3-phosphate dehydrogenase [NAD(+)], cytoplasmic (Gpd1, Q5DTS5); 1-Acyl-sn-glycerol-3-phosphate acyltransferase epsilon (Agpat5, Q9D1E8); 1-acyl-sn-glycerol-3-phosphate acyltransferase epsilon (Agpat5, Q8CGN6); Phosphatidate cytidylyltransferase 2 (Cds2, Q99L43); Phosphatidate cytidylyltransferase 2 (Cds2, Q6NSU1); CDP-diacylglycerol--glycerol-3-phosphate 3-phosphatidyltransferase, mitochondrial (Pgs1, Q8BHF7); CDP-diacylglycerol--glycerol-3-phosphate 3-phosphatidyltransferase, mitochondrial (Pgs1, Q8R4R7); Phosphatidylglycerophosphatase and protein-tyrosine phosphatase 1 (Ptpmt1, Q66GT5); Phosphatidylglycerophosphatase and protein-tyrosine phosphatase 1 (Ptpmt1, Q9D622); Glycerol-3-phosphate acyltransferase; Cardiolipin synthase

Genes in the diagram
Gpam, Crls1

Metabolites
CDP-DG(16:1(9Z)/14:0); Coenzyme A; Cytidine monophosphate; Cytidine triphosphate; Dihydroxyacetone phosphate; Eicosadienoyl-CoA; Eicosapentaenoyl-CoA; Glycerol 3-phosphate; Hydrogen Ion; LysoPA(20:5(5Z,8Z,11Z,14Z,17Z)/0:0); NAD; NADH; PA(20:5(5Z,8Z,11Z,14Z,17Z)/20:2(11Z,14Z)); PG(16:0/16:0); Phosphate; Pyrophosphate; Water